MetaCyc:guanosine ribonucleotides de novo biosynthesis in an organism or community that the file does not name
Subsystem of Model Exported from COBRA Toolbox (emilpaulitz/PCM), a genome-scale metabolic model of an organism or community that the file does not name. It holds 4 reactions and 2 genes.

reaction | equation | compartment | EC | gene rule | PMID
R00330: ATP:GDP phosphotransferase | Adenosine 5-triphosphate + Guanosine diphosphate → Adenosine 5-diphosphate + Guanosine triphosphate | chloroplast | 2.7.4.6 | ATTanz_1_5G62780 | -
R00332: ATP:GMP phosphotransferase | Adenosine 5-triphosphate + GMP ⇌ Adenosine 5-diphosphate + Guanosine diphosphate + 2 H+, proton | chloroplast | 2.7.4.8 | At3g06200 | -
R01130: IMP:NAD+ oxidoreductase | H2O, water + NAD+ + H+, proton + Inosine 5-Monophosphate ⇌ NADH + Xanthosine 5'-phosphate | chloroplast | 1.1.1.205 | - | -
R01231: xanthosine-5'-phosphate:L-glutamine amido-ligase (AMP-forming) | H2O, water + Adenosine 5-triphosphate + Glutamine + Xanthosine 5'-phosphate → Diphosphate, Pyrophosphate + Adenosine 5-monophosphate + Glutamate + 2 H+, proton + GMP | chloroplast | 6.3.5.2 | - | -

Genes: ATTanz_1_5G62780, At3g06200